Nicotinate and nicotinamide metabolism - Neisseria meningitidis WUE 2594 (serogroup A)
KEGG pathway nmw00760
Organism: Neisseria meningitidis WUE 2594 (serogroup A) (Prokaryotes > Bacteria > Betaproteobacteria > Neisseria)
Projected from a reference pathway through KEGG orthologs, so not all of it need apply to this organism.
Class: Metabolism > Metabolism of cofactors and vitamins

[NAD biosynthesis, aspartate => quinolinate => NAD (module M00115, complete in this genome)]
1) L-Aspartate => Iminoaspartate. L-Aspartate + Oxygen <=> Iminoaspartate + Hydrogen peroxide (R00481, EC 1.4.3.16). Catalysed by L-aspartate oxidase: nicB (NMAA_1538).
2) Iminoaspartate => Quinolinate. Quinolinate + 2 H2O + Orthophosphate <=> Iminoaspartate + Glycerone phosphate (R04292, EC 2.5.1.72). Catalysed by quinolinate synthase: nadA3 (NMAA_1537).
3) Quinolinate => Nicotinate D-ribonucleotide. Nicotinate D-ribonucleotide + Diphosphate + CO2 <=> Quinolinate + 5-Phospho-alpha-D-ribose 1-diphosphate (R03348, EC 2.4.2.19). Catalysed by nicotinate-nucleotide pyrophosphorylase (carboxylating): nadC (NMAA_1535).
4) Nicotinate D-ribonucleotide <=> Deamino-NAD+. ATP + Nicotinate D-ribonucleotide <=> Diphosphate + Deamino-NAD+ (R03005, EC 2.7.7.18). Catalysed by nicotinate-nucleotide adenylyltransferase: NMAA_0132.
5) Deamino-NAD+ => NAD+. ATP + Deamino-NAD+ + Ammonia <=> AMP + Diphosphate + NAD+ (R00189, EC 6.3.1.5). Catalysed by NAD+ synthase: nadE (NMAA_1091).

[Further reactions]
* Succinate semialdehyde => Succinate. Succinate semialdehyde + NAD+ + H2O <=> Succinate + NADH + H+ (R00713, EC 1.2.1.16, 1.2.1.24). Catalysed by succinate-semialdehyde dehydrogenase / glutarate-semialdehyde dehydrogenase: gabD (NMAA_1191); succinate-semialdehyde dehydrogenase: NMAA_1080.
* Succinate semialdehyde => Succinate. Succinate semialdehyde + NADP+ + H2O <=> Succinate + NADPH + H+ (R00714, EC 1.2.1.16, 1.2.1.79). Catalysed by succinate-semialdehyde dehydrogenase / glutarate-semialdehyde dehydrogenase: gabD; succinate-semialdehyde dehydrogenase: NMAA_1080.
* Nicotinate D-ribonucleotide <=> Nicotinate. Nicotinate D-ribonucleotide + Diphosphate + ADP + Orthophosphate <=> Nicotinate + 5-Phospho-alpha-D-ribose 1-diphosphate + ATP + H2O + H+ (R01724, EC 6.3.4.21). Catalysed by nicotinate phosphoribosyltransferase: pncB (NMAA_1201).
* Nicotinate D-ribonucleotide => Nicotinate D-ribonucleoside. Nicotinate D-ribonucleotide + H2O <=> Nicotinate D-ribonucleoside + Orthophosphate (R03346, EC 3.1.3.5). Catalysed by 5'/3'-nucleotidase: surE (NMAA_1188).
* Nicotinamide => Nicotinate. Nicotinamide + H2O <=> Nicotinate + Ammonia (R01268, EC 3.5.1.19). Catalysed by nicotinamidase/pyrazinamidase: NMAA_1936.
* Nicotinamide D-ribonucleotide <=> NAD+. ATP + Nicotinamide D-ribonucleotide <=> Diphosphate + NAD+ (R00137, EC 2.7.7.18). Catalysed by nicotinate-nucleotide adenylyltransferase: NMAA_0132.
* NAD+ => NADP+. ATP + NAD+ <=> ADP + NADP+ (R00104, EC 2.7.1.23). Catalysed by NAD+ kinase: NMAA_0636.
* NAD+ <=> NADP+. NADPH + NAD+ + H+ <=> NADP+ + NADH + H+ (R13176, EC 7.1.1.1). Catalysed by proton-translocating NAD(P)+ transhydrogenase subunit alpha: pntA (NMAA_0774); proton-translocating NAD(P)+ transhydrogenase subunit beta: pntB (NMAA_0772).
* Nicotinamide D-ribonucleotide => Nicotinate D-ribonucleotide. Nicotinamide D-ribonucleotide + H2O <=> Nicotinate D-ribonucleotide + Ammonia (R02322, EC 3.5.1.42). Catalysed by nicotinamide-nucleotide amidase: NMAA_0031.
* Nicotinamide D-ribonucleotide => Nicotinamide-beta-riboside. Nicotinamide D-ribonucleotide + H2O <=> Nicotinamide-beta-riboside + Orthophosphate (R02323, EC 3.1.3.5). Catalysed by 5'/3'-nucleotidase: surE.

[Modules complete in this genome]
* NAD biosynthesis, aspartate => quinolinate => NAD (M00115)
